Gut microbiome atlas model msp_0700: Phenylpropanoid biosynthesis
Organism: Megasphaera sp. ASD88 & An286 & AJH120 (metagenomic species pangenome msp_0700)
4 reactions.
The model file names no subsystems; reactions are grouped by the subsystem or pathway that their identifiers have in BiGG, VMH, KEGG or MetaCyc, so a group may be only a fragment of its pathway.

reaction | equation | compartment | EC | gene rule | PMID
rxn02118: phenylacrylic acid decarboxylase | H+ + 4-Coumarate => CO2 + 4-Vinylphenol | cytosol | 4.1.1.- | - | -
rxn02415 | H+ + Caffeate => CO2 + 3,4-Dihydroxystyrene | cytosol | 4.1.1.- | - | -
rxn03402: beta-D-Glucosyl-2-coumarinate glucohydrolase | H2O + beta-D-Glucosyl-2-coumarinate => D-Glucose + 2-Coumarinate | cytosol | 3.2.1.21 | - | -
rxn04432: S-adenosyl-L-methionine:caffeoyl-CoA 3-O-methyltransferase | S-Adenosyl-L-methionine + 5-Hydroxyferuloyl-CoA <=> S-Adenosyl-homocysteine + H+ + Sinapoyl-CoA | cytosol | 2.1.1.104 | - | -